ecModel (SysBioChalmers/EnzymeConstrained_humanModels): Prostaglandin biosynthesis (part 1 of 2)
Organism: Homo sapiens
308 reactions and 38 genes.

1. (arm) (arm_HMR_1305)
   arachidonate + 2 O2 -> pmet_HMR_1305  (endoplasmic reticulum)
   Genes: PTGS2 or PTGS1

2. (No1) (HMR_1305No1)
   5.2659e-08 prot_P35354 [extracellular] + pmet_HMR_1305 [endoplasmic reticulum] -> prostaglandin G2 [endoplasmic reticulum]
   Genes: PTGS2

3. (arm) (arm_HMR_1307)
   2 H+ + prostaglandin G2 -> pmet_HMR_1307  (endoplasmic reticulum)
   Genes: PTGS2 or PTGS1

4. (No1) (HMR_1307No1)
   5.2659e-08 prot_P35354 [extracellular] + pmet_HMR_1307 [endoplasmic reticulum] -> H2O [endoplasmic reticulum] + prostaglandin H2 [endoplasmic reticulum]
   Genes: PTGS2

5. (No1) (HMR_1308No1)
   prostaglandin H2 [endoplasmic reticulum] + 0.00011338 prot_Q16647 [extracellular] -> prostaglandin I2 [endoplasmic reticulum]
   Genes: PTGIS

6. (No1) (HMR_1313No1)
   prostaglandin H2 [endoplasmic reticulum] + 1.025e-05 prot_P24557 [extracellular] -> thromboxane A2 [endoplasmic reticulum]
   Genes: TBXAS1

7. (No2) (HMR_1307No2)
   5.2659e-08 prot_P23219 [extracellular] + pmet_HMR_1307 [endoplasmic reticulum] -> H2O [endoplasmic reticulum] + prostaglandin H2 [endoplasmic reticulum]
   Genes: PTGS1

8. (No2) (HMR_1305No2)
   5.2659e-08 prot_P23219 [extracellular] + pmet_HMR_1305 [endoplasmic reticulum] -> prostaglandin G2 [endoplasmic reticulum]
   Genes: PTGS1

9. (arm) (arm_HMR_1390)
   dihomo-gamma-linolenate + 2 O2 -> pmet_HMR_1390  (cytosol)
   Genes: PTGS2 or PTGS1

10. (No1) (HMR_1390No1)
   5.2659e-08 prot_P35354 [extracellular] + pmet_HMR_1390 [cytosol] -> prostaglandin G1 [cytosol]
   Genes: PTGS2

11. (No2) (HMR_1390No2)
   5.2659e-08 prot_P23219 [extracellular] + pmet_HMR_1390 [cytosol] -> prostaglandin G1 [cytosol]
   Genes: PTGS1

12. (arm) (arm_HMR_1391)
   dihomo-gamma-linolenate + 2 O2 -> pmet_HMR_1391  (endoplasmic reticulum)
   Genes: PTGS2 or PTGS1

13. (No1) (HMR_1391No1)
   5.2659e-08 prot_P35354 [extracellular] + pmet_HMR_1391 [endoplasmic reticulum] -> prostaglandin G1 [endoplasmic reticulum]
   Genes: PTGS2

14. (arm) (arm_HMR_1393)
   2 H+ + prostaglandin G1 -> pmet_HMR_1393  (endoplasmic reticulum)
   Genes: PTGS2 or PTGS1

15. (No1) (HMR_1393No1)
   5.2659e-08 prot_P35354 [extracellular] + pmet_HMR_1393 [endoplasmic reticulum] -> H2O [endoplasmic reticulum] + prostaglandin H1 [endoplasmic reticulum]
   Genes: PTGS2

16. (reversible) (arm) (arm_HMR_1393_REV)
   H2O + prostaglandin H1 -> pmet_HMR_1393_REV  (endoplasmic reticulum)
   Genes: PTGS2 or PTGS1

17. (reversible) (No1) (HMR_1393_REVNo1)
   5.2659e-08 prot_P35354 [extracellular] + pmet_HMR_1393_REV [endoplasmic reticulum] -> 2 H+ [endoplasmic reticulum] + prostaglandin G1 [endoplasmic reticulum]
   Genes: PTGS2

18. (reversible) (No2) (HMR_1393_REVNo2)
   5.2659e-08 prot_P23219 [extracellular] + pmet_HMR_1393_REV [endoplasmic reticulum] -> 2 H+ [endoplasmic reticulum] + prostaglandin G1 [endoplasmic reticulum]
   Genes: PTGS1

19. (No2) (HMR_1393No2)
   5.2659e-08 prot_P23219 [extracellular] + pmet_HMR_1393 [endoplasmic reticulum] -> H2O [endoplasmic reticulum] + prostaglandin H1 [endoplasmic reticulum]
   Genes: PTGS1

20. (No2) (HMR_1391No2)
   5.2659e-08 prot_P23219 [extracellular] + pmet_HMR_1391 [endoplasmic reticulum] -> prostaglandin G1 [endoplasmic reticulum]
   Genes: PTGS1

21. HMR 1317 (HMR_1317)
   11-dehydro-thromboxane B2 + H+ + NADH -> NAD+ + thromboxane B2  (cytosol)

22. (reversible) (HMR_1317_REV)
   NAD+ + thromboxane B2 -> 11-dehydro-thromboxane B2 + H+ + NADH  (cytosol)

23. HMR 1332 (HMR_1332)
   H2O + prostaglandin J2 -> prostaglandin D2  (cytosol)

24. (reversible) (HMR_1332_REV)
   prostaglandin D2 -> H2O + prostaglandin J2  (cytosol)

25. (reversible) (HMR_1375_REV)
   prostaglandin J2 -> 15-deoxy-prostaglandin J2 + H2O  (cytosol)

26. HMR_1375
   15-deoxy-prostaglandin J2 + H2O -> prostaglandin J2  (cytosol)

27. (arm) (arm_HMR_1367)
   GSH + prostaglandin J2 -> pmet_HMR_1367  (cytosol)
   Genes: MGST1 or GSTO2 or GSTP1 or MGST2 or GSTT2 or GSTZ1 or GSTT2B or GSTM1 or GSTM5 or GSTM3 or MGST3 or PTGES or GSTO1 or HPGDS or GSTM4 or GSTA4 or GSTA3 or GSTA5 or AKR1C3 or GSTK1 or GSTM2 or GSTA1 or GSTA2 or GSTT1

28. (No1) (HMR_1367No1)
   2.0276e-07 prot_P10620 [extracellular] + pmet_HMR_1367 [cytosol] -> S-(PGJ2)-glutathione [cytosol]
   Genes: MGST1

29. (reversible) (arm) (arm_HMR_1367_REV)
   S-(PGJ2)-glutathione -> pmet_HMR_1367_REV  (cytosol)
   Genes: MGST1 or GSTO2 or GSTP1 or MGST2 or GSTT2 or GSTZ1 or GSTT2B or GSTM1 or GSTM5 or GSTM3 or MGST3 or PTGES or GSTO1 or HPGDS or GSTM4 or GSTA4 or GSTA3 or GSTA5 or AKR1C3 or GSTK1 or GSTM2 or GSTA1 or GSTA2 or GSTT1

30. (reversible) (No1) (HMR_1367_REVNo1)
   2.8935e-08 prot_P10620 [extracellular] + pmet_HMR_1367_REV [cytosol] -> GSH [cytosol] + prostaglandin J2 [cytosol]
   Genes: MGST1

31. (arm) (arm_HMR_1370)
   GSH + prostaglandin A2 -> pmet_HMR_1370  (cytosol)
   Genes: MGST1 or GSTO2 or GSTP1 or MGST2 or GSTT2 or GSTZ1 or GSTT2B or GSTM1 or GSTM5 or GSTM3 or MGST3 or PTGES or GSTO1 or HPGDS or GSTM4 or GSTA4 or GSTA3 or GSTA5 or GSTK1 or GSTM2 or GSTA1 or GSTA2 or GSTT1

32. (No1) (HMR_1370No1)
   2.0276e-07 prot_P10620 [extracellular] + pmet_HMR_1370 [cytosol] -> S-(PGA2)-glutathione [cytosol]
   Genes: MGST1

33. (reversible) (arm) (arm_HMR_1370_REV)
   S-(PGA2)-glutathione -> pmet_HMR_1370_REV  (cytosol)
   Genes: MGST1 or GSTO2 or GSTP1 or MGST2 or GSTT2 or GSTZ1 or GSTT2B or GSTM1 or GSTM5 or GSTM3 or MGST3 or PTGES or GSTO1 or HPGDS or GSTM4 or GSTA4 or GSTA3 or GSTA5 or GSTK1 or GSTM2 or GSTA1 or GSTA2 or GSTT1

34. (reversible) (No1) (HMR_1370_REVNo1)
   2.8935e-08 prot_P10620 [extracellular] + pmet_HMR_1370_REV [cytosol] -> GSH [cytosol] + prostaglandin A2 [cytosol]
   Genes: MGST1

35. (arm) (arm_HMR_1379)
   delta-12-prostaglandin J2 + GSH -> pmet_HMR_1379  (cytosol)
   Genes: MGST1 or GSTO2 or GSTP1 or MGST2 or GSTT2 or GSTZ1 or GSTT2B or GSTM1 or GSTM5 or GSTM3 or MGST3 or PTGES or GSTO1 or HPGDS or GSTM4 or GSTA4 or GSTA3 or GSTA5 or GSTK1 or GSTM2 or GSTA1 or GSTA2 or GSTT1

36. (No1) (HMR_1379No1)
   2.0276e-07 prot_P10620 [extracellular] + pmet_HMR_1379 [cytosol] -> S-(9-deoxy-delta9,12-PGD2)-glutathione [cytosol]
   Genes: MGST1

37. (No1) (HMR_1382No1)
   H+ [cytosol] + NADPH [cytosol] + S-(9-deoxy-delta9,12-PGD2)-glutathione [cytosol] + 0.0036075 prot_P42330 [extracellular] -> NADP+ [cytosol] + S-(11-OH-9-deoxy-delta9,12-PGD2)-glutathione [cytosol]
   Genes: AKR1C3

38. (reversible) (No1) (HMR_1382_REVNo1)
   NADP+ [cytosol] + S-(11-OH-9-deoxy-delta9,12-PGD2)-glutathione [cytosol] + 1.1067e-06 prot_P42330 [extracellular] -> H+ [cytosol] + NADPH [cytosol] + S-(9-deoxy-delta9,12-PGD2)-glutathione [cytosol]
   Genes: AKR1C3

39. (reversible) (arm) (arm_HMR_1379_REV)
   S-(9-deoxy-delta9,12-PGD2)-glutathione -> pmet_HMR_1379_REV  (cytosol)
   Genes: MGST1 or GSTO2 or GSTP1 or MGST2 or GSTT2 or GSTZ1 or GSTT2B or GSTM1 or GSTM5 or GSTM3 or MGST3 or PTGES or GSTO1 or HPGDS or GSTM4 or GSTA4 or GSTA3 or GSTA5 or GSTK1 or GSTM2 or GSTA1 or GSTA2 or GSTT1

40. (reversible) (No1) (HMR_1379_REVNo1)
   2.8935e-08 prot_P10620 [extracellular] + pmet_HMR_1379_REV [cytosol] -> delta-12-prostaglandin J2 [cytosol] + GSH [cytosol]
   Genes: MGST1

41. (arm) (arm_HMR_1384)
   9-deoxy-delta12-PGD2 + GSH -> pmet_HMR_1384  (cytosol)
   Genes: MGST1 or GSTO2 or GSTP1 or MGST2 or GSTT2 or GSTZ1 or GSTT2B or GSTM1 or GSTM5 or GSTM3 or MGST3 or PTGES or GSTO1 or HPGDS or GSTM4 or GSTA4 or GSTA3 or GSTA5 or GSTK1 or GSTM2 or GSTA1 or GSTA2 or GSTT1

42. (No1) (HMR_1384No1)
   2.0276e-07 prot_P10620 [extracellular] + pmet_HMR_1384 [cytosol] -> S-(9-deoxy-delta12-PGD2)-glutathione [cytosol]
   Genes: MGST1

43. (No1) (HMR_1387No1)
   H+ [cytosol] + NADPH [cytosol] + S-(9-deoxy-delta12-PGD2)-glutathione [cytosol] + 0.0036075 prot_P42330 [extracellular] -> NADP+ [cytosol] + S-(11-hydroxy-9-deoxy-delta12-PGD2)-glutathione [cytosol]
   Genes: AKR1C3

44. (reversible) (No1) (HMR_1387_REVNo1)
   NADP+ [cytosol] + S-(11-hydroxy-9-deoxy-delta12-PGD2)-glutathione [cytosol] + 1.1067e-06 prot_P42330 [extracellular] -> H+ [cytosol] + NADPH [cytosol] + S-(9-deoxy-delta12-PGD2)-glutathione [cytosol]
   Genes: AKR1C3

45. (reversible) (arm) (arm_HMR_1384_REV)
   S-(9-deoxy-delta12-PGD2)-glutathione -> pmet_HMR_1384_REV  (cytosol)
   Genes: MGST1 or GSTO2 or GSTP1 or MGST2 or GSTT2 or GSTZ1 or GSTT2B or GSTM1 or GSTM5 or GSTM3 or MGST3 or PTGES or GSTO1 or HPGDS or GSTM4 or GSTA4 or GSTA3 or GSTA5 or GSTK1 or GSTM2 or GSTA1 or GSTA2 or GSTT1

46. (reversible) (No1) (HMR_1384_REVNo1)
   2.8935e-08 prot_P10620 [extracellular] + pmet_HMR_1384_REV [cytosol] -> 9-deoxy-delta12-PGD2 [cytosol] + GSH [cytosol]
   Genes: MGST1

47. (arm) (arm_HMR_1398)
   GSH + prostaglandin A1 -> pmet_HMR_1398  (cytosol)
   Genes: MGST1 or GSTO2 or GSTP1 or MGST2 or GSTT2 or GSTZ1 or GSTT2B or GSTM1 or GSTM5 or GSTM3 or MGST3 or PTGES or GSTO1 or HPGDS or GSTM4 or GSTA4 or GSTA3 or GSTA5 or GSTK1 or GSTM2 or GSTA1 or GSTA2 or GSTT1

48. (No1) (HMR_1398No1)
   2.0276e-07 prot_P10620 [extracellular] + pmet_HMR_1398 [cytosol] -> S-(PGA1)-glutathione [cytosol]
   Genes: MGST1

49. (reversible) (arm) (arm_HMR_1398_REV)
   S-(PGA1)-glutathione -> pmet_HMR_1398_REV  (cytosol)
   Genes: MGST1 or GSTO2 or GSTP1 or MGST2 or GSTT2 or GSTZ1 or GSTT2B or GSTM1 or GSTM5 or GSTM3 or MGST3 or PTGES or GSTO1 or HPGDS or GSTM4 or GSTA4 or GSTA3 or GSTA5 or GSTK1 or GSTM2 or GSTA1 or GSTA2 or GSTT1

50. (reversible) (No1) (HMR_1398_REVNo1)
   2.8935e-08 prot_P10620 [extracellular] + pmet_HMR_1398_REV [cytosol] -> GSH [cytosol] + prostaglandin A1 [cytosol]
   Genes: MGST1

51. (arm) (arm_HMR_1395)
   H2O + prostaglandin A1 -> pmet_HMR_1395  (cytosol)
   Genes: RPP14 or SCARF2

52. (No1) (HMR_1395No1)
   0.00021368 prot_O95059 [extracellular] + pmet_HMR_1395 [cytosol] -> prostaglandin E1 [cytosol]
   Genes: RPP14

53. (arm) (arm_HMR_1394)
   prostaglandin E1 -> pmet_HMR_1394  (cytosol)
   Genes: PTGES3 or PTGES2 or PTGES

54. (No1) (HMR_1394No1)
   3.7037e-06 prot_Q15185 [extracellular] + pmet_HMR_1394 [cytosol] -> prostaglandin H1 [cytosol]
   Genes: PTGES3

55. (reversible) (arm) (arm_HMR_1394_REV)
   prostaglandin H1 -> pmet_HMR_1394_REV  (cytosol)
   Genes: PTGES3 or PTGES2 or PTGES

56. (reversible) (No1) (HMR_1394_REVNo1)
   3.7037e-06 prot_Q15185 [extracellular] + pmet_HMR_1394_REV [cytosol] -> prostaglandin E1 [cytosol]
   Genes: PTGES3

57. (reversible) (arm) (arm_HMR_1395_REV)
   prostaglandin E1 -> pmet_HMR_1395_REV  (cytosol)
   Genes: RPP14 or SCARF2

58. (reversible) (No1) (HMR_1395_REVNo1)
   0.00021368 prot_O95059 [extracellular] + pmet_HMR_1395_REV [cytosol] -> H2O [cytosol] + prostaglandin A1 [cytosol]
   Genes: RPP14

59. (reversible) (No2) (HMR_1395_REVNo2)
   0.00021368 prot_Q96GP6 [extracellular] + pmet_HMR_1395_REV [cytosol] -> H2O [cytosol] + prostaglandin A1 [cytosol]
   Genes: SCARF2

60. (reversible) (No2) (HMR_1394_REVNo2)
   3.7037e-06 prot_Q9H7Z7 [extracellular] + pmet_HMR_1394_REV [cytosol] -> prostaglandin E1 [cytosol]
   Genes: PTGES2

61. (reversible) (No3) (HMR_1394_REVNo3)
   3.7037e-06 prot_O14684 [extracellular] + pmet_HMR_1394_REV [cytosol] -> prostaglandin E1 [cytosol]
   Genes: PTGES

62. (No2) (HMR_1394No2)
   3.7037e-06 prot_Q9H7Z7 [extracellular] + pmet_HMR_1394 [cytosol] -> prostaglandin H1 [cytosol]
   Genes: PTGES2

63. (No3) (HMR_1394No3)
   3.7037e-06 prot_O14684 [extracellular] + pmet_HMR_1394 [cytosol] -> prostaglandin H1 [cytosol]
   Genes: PTGES

64. (No2) (HMR_1395No2)
   0.00021368 prot_Q96GP6 [extracellular] + pmet_HMR_1395 [cytosol] -> prostaglandin E1 [cytosol]
   Genes: SCARF2

65. (reversible) (No2) (HMR_1398_REVNo2)
   2.8935e-08 prot_Q9H4Y5 [extracellular] + pmet_HMR_1398_REV [cytosol] -> GSH [cytosol] + prostaglandin A1 [cytosol]
   Genes: GSTO2

66. (reversible) (No3) (HMR_1398_REVNo3)
   2.8935e-08 prot_P09211 [extracellular] + pmet_HMR_1398_REV [cytosol] -> GSH [cytosol] + prostaglandin A1 [cytosol]
   Genes: GSTP1

67. (reversible) (No4) (HMR_1398_REVNo4)
   2.8935e-08 prot_Q99735 [extracellular] + pmet_HMR_1398_REV [cytosol] -> GSH [cytosol] + prostaglandin A1 [cytosol]
   Genes: MGST2

68. (reversible) (No5) (HMR_1398_REVNo5)
   2.8935e-08 prot_O43708 [extracellular] + pmet_HMR_1398_REV [cytosol] -> GSH [cytosol] + prostaglandin A1 [cytosol]
   Genes: GSTZ1

69. (reversible) (No6) (HMR_1398_REVNo6)
   2.8935e-08 prot_P0CG30 [extracellular] + pmet_HMR_1398_REV [cytosol] -> GSH [cytosol] + prostaglandin A1 [cytosol]
   Genes: GSTT2B

70. (reversible) (No7) (HMR_1398_REVNo7)
   2.8935e-08 prot_P09488 [extracellular] + pmet_HMR_1398_REV [cytosol] -> GSH [cytosol] + prostaglandin A1 [cytosol]
   Genes: GSTM1

71. (reversible) (No8) (HMR_1398_REVNo8)
   2.8935e-08 prot_P46439 [extracellular] + pmet_HMR_1398_REV [cytosol] -> GSH [cytosol] + prostaglandin A1 [cytosol]
   Genes: GSTM5

72. (reversible) (No9) (HMR_1398_REVNo9)
   2.8935e-08 prot_P21266 [extracellular] + pmet_HMR_1398_REV [cytosol] -> GSH [cytosol] + prostaglandin A1 [cytosol]
   Genes: GSTM3

73. (reversible) (No10) (HMR_1398_REVNo10)
   2.8935e-08 prot_O14880 [extracellular] + pmet_HMR_1398_REV [cytosol] -> GSH [cytosol] + prostaglandin A1 [cytosol]
   Genes: MGST3

74. (reversible) (No11) (HMR_1398_REVNo11)
   3.7037e-06 prot_O14684 [extracellular] + pmet_HMR_1398_REV [cytosol] -> GSH [cytosol] + prostaglandin A1 [cytosol]
   Genes: PTGES

75. (reversible) (No12) (HMR_1398_REVNo12)
   2.8935e-08 prot_P78417 [extracellular] + pmet_HMR_1398_REV [cytosol] -> GSH [cytosol] + prostaglandin A1 [cytosol]
   Genes: GSTO1

76. (reversible) (No13) (HMR_1398_REVNo13)
   2.8935e-08 prot_O60760 [extracellular] + pmet_HMR_1398_REV [cytosol] -> GSH [cytosol] + prostaglandin A1 [cytosol]
   Genes: HPGDS

77. (reversible) (No14) (HMR_1398_REVNo14)
   2.8935e-08 prot_Q03013 [extracellular] + pmet_HMR_1398_REV [cytosol] -> GSH [cytosol] + prostaglandin A1 [cytosol]
   Genes: GSTM4

78. (reversible) (No15) (HMR_1398_REVNo15)
   2.8935e-08 prot_O15217 [extracellular] + pmet_HMR_1398_REV [cytosol] -> GSH [cytosol] + prostaglandin A1 [cytosol]
   Genes: GSTA4

79. (reversible) (No16) (HMR_1398_REVNo16)
   2.8935e-08 prot_Q16772 [extracellular] + pmet_HMR_1398_REV [cytosol] -> GSH [cytosol] + prostaglandin A1 [cytosol]
   Genes: GSTA3

80. (reversible) (No17) (HMR_1398_REVNo17)
   2.8935e-08 prot_Q7RTV2 [extracellular] + pmet_HMR_1398_REV [cytosol] -> GSH [cytosol] + prostaglandin A1 [cytosol]
   Genes: GSTA5

81. (reversible) (No18) (HMR_1398_REVNo18)
   2.8935e-08 prot_Q9Y2Q3 [extracellular] + pmet_HMR_1398_REV [cytosol] -> GSH [cytosol] + prostaglandin A1 [cytosol]
   Genes: GSTK1

82. (reversible) (No19) (HMR_1398_REVNo19)
   2.8935e-08 prot_P28161 [extracellular] + pmet_HMR_1398_REV [cytosol] -> GSH [cytosol] + prostaglandin A1 [cytosol]
   Genes: GSTM2

83. (reversible) (No20) (HMR_1398_REVNo20)
   2.8935e-08 prot_P08263 [extracellular] + pmet_HMR_1398_REV [cytosol] -> GSH [cytosol] + prostaglandin A1 [cytosol]
   Genes: GSTA1

84. (reversible) (No21) (HMR_1398_REVNo21)
   2.8935e-08 prot_P09210 [extracellular] + pmet_HMR_1398_REV [cytosol] -> GSH [cytosol] + prostaglandin A1 [cytosol]
   Genes: GSTA2

85. (reversible) (No22) (HMR_1398_REVNo22)
   2.8935e-08 prot_P30711 [extracellular] + pmet_HMR_1398_REV [cytosol] -> GSH [cytosol] + prostaglandin A1 [cytosol]
   Genes: GSTT1

86. (No2) (HMR_1398No2)
   2.0276e-07 prot_Q9H4Y5 [extracellular] + pmet_HMR_1398 [cytosol] -> S-(PGA1)-glutathione [cytosol]
   Genes: GSTO2

87. (No3) (HMR_1398No3)
   2.0276e-07 prot_P09211 [extracellular] + pmet_HMR_1398 [cytosol] -> S-(PGA1)-glutathione [cytosol]
   Genes: GSTP1

88. (No4) (HMR_1398No4)
   2.0276e-07 prot_Q99735 [extracellular] + pmet_HMR_1398 [cytosol] -> S-(PGA1)-glutathione [cytosol]
   Genes: MGST2

89. (No5) (HMR_1398No5)
   2.0276e-07 prot_O43708 [extracellular] + pmet_HMR_1398 [cytosol] -> S-(PGA1)-glutathione [cytosol]
   Genes: GSTZ1

90. (No6) (HMR_1398No6)
   2.0276e-07 prot_P0CG30 [extracellular] + pmet_HMR_1398 [cytosol] -> S-(PGA1)-glutathione [cytosol]
   Genes: GSTT2B

91. (No7) (HMR_1398No7)
   2.0276e-07 prot_P09488 [extracellular] + pmet_HMR_1398 [cytosol] -> S-(PGA1)-glutathione [cytosol]
   Genes: GSTM1

92. (No8) (HMR_1398No8)
   2.0276e-07 prot_P46439 [extracellular] + pmet_HMR_1398 [cytosol] -> S-(PGA1)-glutathione [cytosol]
   Genes: GSTM5

93. (No9) (HMR_1398No9)
   2.0276e-07 prot_P21266 [extracellular] + pmet_HMR_1398 [cytosol] -> S-(PGA1)-glutathione [cytosol]
   Genes: GSTM3

94. (No10) (HMR_1398No10)
   2.0276e-07 prot_O14880 [extracellular] + pmet_HMR_1398 [cytosol] -> S-(PGA1)-glutathione [cytosol]
   Genes: MGST3

95. (No11) (HMR_1398No11)
   3.7037e-06 prot_O14684 [extracellular] + pmet_HMR_1398 [cytosol] -> S-(PGA1)-glutathione [cytosol]
   Genes: PTGES

96. (No12) (HMR_1398No12)
   2.0276e-07 prot_P78417 [extracellular] + pmet_HMR_1398 [cytosol] -> S-(PGA1)-glutathione [cytosol]
   Genes: GSTO1

97. (No13) (HMR_1398No13)
   2.0276e-07 prot_O60760 [extracellular] + pmet_HMR_1398 [cytosol] -> S-(PGA1)-glutathione [cytosol]
   Genes: HPGDS

98. (No14) (HMR_1398No14)
   2.0276e-07 prot_Q03013 [extracellular] + pmet_HMR_1398 [cytosol] -> S-(PGA1)-glutathione [cytosol]
   Genes: GSTM4

99. (No15) (HMR_1398No15)
   2.0276e-07 prot_O15217 [extracellular] + pmet_HMR_1398 [cytosol] -> S-(PGA1)-glutathione [cytosol]
   Genes: GSTA4

100. (No16) (HMR_1398No16)
   2.0276e-07 prot_Q16772 [extracellular] + pmet_HMR_1398 [cytosol] -> S-(PGA1)-glutathione [cytosol]
   Genes: GSTA3

101. (No17) (HMR_1398No17)
   2.0276e-07 prot_Q7RTV2 [extracellular] + pmet_HMR_1398 [cytosol] -> S-(PGA1)-glutathione [cytosol]
   Genes: GSTA5

102. (No18) (HMR_1398No18)
   2.0276e-07 prot_Q9Y2Q3 [extracellular] + pmet_HMR_1398 [cytosol] -> S-(PGA1)-glutathione [cytosol]
   Genes: GSTK1

103. (No19) (HMR_1398No19)
   2.0276e-07 prot_P28161 [extracellular] + pmet_HMR_1398 [cytosol] -> S-(PGA1)-glutathione [cytosol]
   Genes: GSTM2

104. (No20) (HMR_1398No20)
   2.0276e-07 prot_P08263 [extracellular] + pmet_HMR_1398 [cytosol] -> S-(PGA1)-glutathione [cytosol]
   Genes: GSTA1

105. (No21) (HMR_1398No21)
   2.0276e-07 prot_P09210 [extracellular] + pmet_HMR_1398 [cytosol] -> S-(PGA1)-glutathione [cytosol]
   Genes: GSTA2

106. (No22) (HMR_1398No22)
   2.0276e-07 prot_P30711 [extracellular] + pmet_HMR_1398 [cytosol] -> S-(PGA1)-glutathione [cytosol]
   Genes: GSTT1

107. (reversible) (No2) (HMR_1384_REVNo2)
   2.8935e-08 prot_Q9H4Y5 [extracellular] + pmet_HMR_1384_REV [cytosol] -> 9-deoxy-delta12-PGD2 [cytosol] + GSH [cytosol]
   Genes: GSTO2

108. (reversible) (No3) (HMR_1384_REVNo3)
   2.8935e-08 prot_P09211 [extracellular] + pmet_HMR_1384_REV [cytosol] -> 9-deoxy-delta12-PGD2 [cytosol] + GSH [cytosol]
   Genes: GSTP1

109. (reversible) (No4) (HMR_1384_REVNo4)
   2.8935e-08 prot_Q99735 [extracellular] + pmet_HMR_1384_REV [cytosol] -> 9-deoxy-delta12-PGD2 [cytosol] + GSH [cytosol]
   Genes: MGST2

110. (reversible) (No5) (HMR_1384_REVNo5)
   2.8935e-08 prot_O43708 [extracellular] + pmet_HMR_1384_REV [cytosol] -> 9-deoxy-delta12-PGD2 [cytosol] + GSH [cytosol]
   Genes: GSTZ1

111. (reversible) (No6) (HMR_1384_REVNo6)
   2.8935e-08 prot_P0CG30 [extracellular] + pmet_HMR_1384_REV [cytosol] -> 9-deoxy-delta12-PGD2 [cytosol] + GSH [cytosol]
   Genes: GSTT2B

112. (reversible) (No7) (HMR_1384_REVNo7)
   2.8935e-08 prot_P09488 [extracellular] + pmet_HMR_1384_REV [cytosol] -> 9-deoxy-delta12-PGD2 [cytosol] + GSH [cytosol]
   Genes: GSTM1

113. (reversible) (No8) (HMR_1384_REVNo8)
   2.8935e-08 prot_P46439 [extracellular] + pmet_HMR_1384_REV [cytosol] -> 9-deoxy-delta12-PGD2 [cytosol] + GSH [cytosol]
   Genes: GSTM5

114. (reversible) (No9) (HMR_1384_REVNo9)
   2.8935e-08 prot_P21266 [extracellular] + pmet_HMR_1384_REV [cytosol] -> 9-deoxy-delta12-PGD2 [cytosol] + GSH [cytosol]
   Genes: GSTM3

115. (reversible) (No10) (HMR_1384_REVNo10)
   2.8935e-08 prot_O14880 [extracellular] + pmet_HMR_1384_REV [cytosol] -> 9-deoxy-delta12-PGD2 [cytosol] + GSH [cytosol]
   Genes: MGST3

116. (reversible) (No11) (HMR_1384_REVNo11)
   3.7037e-06 prot_O14684 [extracellular] + pmet_HMR_1384_REV [cytosol] -> 9-deoxy-delta12-PGD2 [cytosol] + GSH [cytosol]
   Genes: PTGES

117. (reversible) (No12) (HMR_1384_REVNo12)
   2.8935e-08 prot_P78417 [extracellular] + pmet_HMR_1384_REV [cytosol] -> 9-deoxy-delta12-PGD2 [cytosol] + GSH [cytosol]
   Genes: GSTO1

118. (reversible) (No13) (HMR_1384_REVNo13)
   2.8935e-08 prot_O60760 [extracellular] + pmet_HMR_1384_REV [cytosol] -> 9-deoxy-delta12-PGD2 [cytosol] + GSH [cytosol]
   Genes: HPGDS

119. (reversible) (No14) (HMR_1384_REVNo14)
   2.8935e-08 prot_Q03013 [extracellular] + pmet_HMR_1384_REV [cytosol] -> 9-deoxy-delta12-PGD2 [cytosol] + GSH [cytosol]
   Genes: GSTM4

120. (reversible) (No15) (HMR_1384_REVNo15)
   2.8935e-08 prot_O15217 [extracellular] + pmet_HMR_1384_REV [cytosol] -> 9-deoxy-delta12-PGD2 [cytosol] + GSH [cytosol]
   Genes: GSTA4

121. (reversible) (No16) (HMR_1384_REVNo16)
   2.8935e-08 prot_Q16772 [extracellular] + pmet_HMR_1384_REV [cytosol] -> 9-deoxy-delta12-PGD2 [cytosol] + GSH [cytosol]
   Genes: GSTA3

122. (reversible) (No17) (HMR_1384_REVNo17)
   2.8935e-08 prot_Q7RTV2 [extracellular] + pmet_HMR_1384_REV [cytosol] -> 9-deoxy-delta12-PGD2 [cytosol] + GSH [cytosol]
   Genes: GSTA5

123. (reversible) (No18) (HMR_1384_REVNo18)
   2.8935e-08 prot_Q9Y2Q3 [extracellular] + pmet_HMR_1384_REV [cytosol] -> 9-deoxy-delta12-PGD2 [cytosol] + GSH [cytosol]
   Genes: GSTK1

124. (reversible) (No19) (HMR_1384_REVNo19)
   2.8935e-08 prot_P28161 [extracellular] + pmet_HMR_1384_REV [cytosol] -> 9-deoxy-delta12-PGD2 [cytosol] + GSH [cytosol]
   Genes: GSTM2

125. (reversible) (No20) (HMR_1384_REVNo20)
   2.8935e-08 prot_P08263 [extracellular] + pmet_HMR_1384_REV [cytosol] -> 9-deoxy-delta12-PGD2 [cytosol] + GSH [cytosol]
   Genes: GSTA1

126. (reversible) (No21) (HMR_1384_REVNo21)
   2.8935e-08 prot_P09210 [extracellular] + pmet_HMR_1384_REV [cytosol] -> 9-deoxy-delta12-PGD2 [cytosol] + GSH [cytosol]
   Genes: GSTA2

127. (reversible) (No22) (HMR_1384_REVNo22)
   2.8935e-08 prot_P30711 [extracellular] + pmet_HMR_1384_REV [cytosol] -> 9-deoxy-delta12-PGD2 [cytosol] + GSH [cytosol]
   Genes: GSTT1

128. (No2) (HMR_1384No2)
   2.0276e-07 prot_Q9H4Y5 [extracellular] + pmet_HMR_1384 [cytosol] -> S-(9-deoxy-delta12-PGD2)-glutathione [cytosol]
   Genes: GSTO2

129. (No3) (HMR_1384No3)
   2.0276e-07 prot_P09211 [extracellular] + pmet_HMR_1384 [cytosol] -> S-(9-deoxy-delta12-PGD2)-glutathione [cytosol]
   Genes: GSTP1

130. (No4) (HMR_1384No4)
   2.0276e-07 prot_Q99735 [extracellular] + pmet_HMR_1384 [cytosol] -> S-(9-deoxy-delta12-PGD2)-glutathione [cytosol]
   Genes: MGST2

131. (No5) (HMR_1384No5)
   2.0276e-07 prot_O43708 [extracellular] + pmet_HMR_1384 [cytosol] -> S-(9-deoxy-delta12-PGD2)-glutathione [cytosol]
   Genes: GSTZ1

132. (No6) (HMR_1384No6)
   2.0276e-07 prot_P0CG30 [extracellular] + pmet_HMR_1384 [cytosol] -> S-(9-deoxy-delta12-PGD2)-glutathione [cytosol]
   Genes: GSTT2B

133. (No7) (HMR_1384No7)
   2.0276e-07 prot_P09488 [extracellular] + pmet_HMR_1384 [cytosol] -> S-(9-deoxy-delta12-PGD2)-glutathione [cytosol]
   Genes: GSTM1

134. (No8) (HMR_1384No8)
   2.0276e-07 prot_P46439 [extracellular] + pmet_HMR_1384 [cytosol] -> S-(9-deoxy-delta12-PGD2)-glutathione [cytosol]
   Genes: GSTM5

135. (No9) (HMR_1384No9)
   2.0276e-07 prot_P21266 [extracellular] + pmet_HMR_1384 [cytosol] -> S-(9-deoxy-delta12-PGD2)-glutathione [cytosol]
   Genes: GSTM3

136. (No10) (HMR_1384No10)
   2.0276e-07 prot_O14880 [extracellular] + pmet_HMR_1384 [cytosol] -> S-(9-deoxy-delta12-PGD2)-glutathione [cytosol]
   Genes: MGST3

137. (No11) (HMR_1384No11)
   3.7037e-06 prot_O14684 [extracellular] + pmet_HMR_1384 [cytosol] -> S-(9-deoxy-delta12-PGD2)-glutathione [cytosol]
   Genes: PTGES

138. (No12) (HMR_1384No12)
   2.0276e-07 prot_P78417 [extracellular] + pmet_HMR_1384 [cytosol] -> S-(9-deoxy-delta12-PGD2)-glutathione [cytosol]
   Genes: GSTO1

139. (No13) (HMR_1384No13)
   2.0276e-07 prot_O60760 [extracellular] + pmet_HMR_1384 [cytosol] -> S-(9-deoxy-delta12-PGD2)-glutathione [cytosol]
   Genes: HPGDS

140. (No14) (HMR_1384No14)
   2.0276e-07 prot_Q03013 [extracellular] + pmet_HMR_1384 [cytosol] -> S-(9-deoxy-delta12-PGD2)-glutathione [cytosol]
   Genes: GSTM4

141. (No15) (HMR_1384No15)
   2.0276e-07 prot_O15217 [extracellular] + pmet_HMR_1384 [cytosol] -> S-(9-deoxy-delta12-PGD2)-glutathione [cytosol]
   Genes: GSTA4

142. (No16) (HMR_1384No16)
   2.0276e-07 prot_Q16772 [extracellular] + pmet_HMR_1384 [cytosol] -> S-(9-deoxy-delta12-PGD2)-glutathione [cytosol]
   Genes: GSTA3

143. (No17) (HMR_1384No17)
   2.0276e-07 prot_Q7RTV2 [extracellular] + pmet_HMR_1384 [cytosol] -> S-(9-deoxy-delta12-PGD2)-glutathione [cytosol]
   Genes: GSTA5

144. (No18) (HMR_1384No18)
   2.0276e-07 prot_Q9Y2Q3 [extracellular] + pmet_HMR_1384 [cytosol] -> S-(9-deoxy-delta12-PGD2)-glutathione [cytosol]
   Genes: GSTK1

145. (No19) (HMR_1384No19)
   2.0276e-07 prot_P28161 [extracellular] + pmet_HMR_1384 [cytosol] -> S-(9-deoxy-delta12-PGD2)-glutathione [cytosol]
   Genes: GSTM2

146. (No20) (HMR_1384No20)
   2.0276e-07 prot_P08263 [extracellular] + pmet_HMR_1384 [cytosol] -> S-(9-deoxy-delta12-PGD2)-glutathione [cytosol]
   Genes: GSTA1

147. (No21) (HMR_1384No21)
   2.0276e-07 prot_P09210 [extracellular] + pmet_HMR_1384 [cytosol] -> S-(9-deoxy-delta12-PGD2)-glutathione [cytosol]
   Genes: GSTA2

148. (No22) (HMR_1384No22)
   2.0276e-07 prot_P30711 [extracellular] + pmet_HMR_1384 [cytosol] -> S-(9-deoxy-delta12-PGD2)-glutathione [cytosol]
   Genes: GSTT1

149. (reversible) (No2) (HMR_1379_REVNo2)
   2.8935e-08 prot_Q9H4Y5 [extracellular] + pmet_HMR_1379_REV [cytosol] -> delta-12-prostaglandin J2 [cytosol] + GSH [cytosol]
   Genes: GSTO2

150. (reversible) (No3) (HMR_1379_REVNo3)
   2.8935e-08 prot_P09211 [extracellular] + pmet_HMR_1379_REV [cytosol] -> delta-12-prostaglandin J2 [cytosol] + GSH [cytosol]
   Genes: GSTP1

151. (reversible) (No4) (HMR_1379_REVNo4)
   2.8935e-08 prot_Q99735 [extracellular] + pmet_HMR_1379_REV [cytosol] -> delta-12-prostaglandin J2 [cytosol] + GSH [cytosol]
   Genes: MGST2